AGORA2 Lachnobacterium bovis C6A12: Glycolysis/gluconeogenesis
Organism: Lachnobacterium bovis C6A12
28 reactions and 22 genes.
Reactions are grouped by the subsystem they have in other AGORA2 strains.

reaction | equation | compartment | EC | gene rule | PMID
6PHBG: 6-phospho-beta-glucosidase | H2O + Salicin 6-phosphate -> 2-(Hydroxymethyl)phenol + D-Glucose 6-phosphate | cytoplasm | 3.2.1.86 | T535_RS13890 | -
G6PI: alpha-D-Glucose 6-phosphate ketol-isomerase | D-Glucose 6-phosphate <-> beta-D-glucose 6-phosphate | cytoplasm | 5.3.1.9 | T535_RS0108410 | -
G6PI3: beta-D-Glucose 6-phosphate ketol-isomerase | beta-D-glucose 6-phosphate <-> D-Fructose 6-phosphate | cytoplasm | 5.3.1.9 | T535_RS0108410 | -
PFK: Phosphofructokinase | ATP + D-Fructose 6-phosphate -> ADP + D-Fructose 1,6-bisphosphate + H+ | cytoplasm | 2.7.1.11 | T535_RS0110035 or T535_RS0108750 or T535_RS0111270 | -
FBA: Fructose-Bisphosphate Aldolase | D-Fructose 1,6-bisphosphate <-> Dihydroxyacetone phosphate + Glyceraldehyde 3-phosphate | cytoplasm | 4.1.2.13 | T535_RS0103910 | -
TPI: Triose-Phosphate Isomerase | Dihydroxyacetone phosphate <-> Glyceraldehyde 3-phosphate | cytoplasm | 5.3.1.1 | T535_RS0108840 | -
GAPD: Glyceraldehyde-3-Phosphate Dehydrogenase | Glyceraldehyde 3-phosphate + NAD+ + phosphate <-> 3-Phospho-D-glyceroyl phosphate + H+ + NADH | cytoplasm | 1.2.1.12, 1.2.1.59 | T535_RS0108830 | -
ACYP: Acylphosphatase | 3-Phospho-D-glyceroyl phosphate + H2O -> 3-Phospho-D-glycerate + H+ + phosphate | cytoplasm | 3.6.1.7 | T535_RS0104275 | -
PGK: Phosphoglycerate Kinase | 3-Phospho-D-glycerate + ATP <-> 3-Phospho-D-glyceroyl phosphate + ADP | cytoplasm | 2.7.2.3 | T535_RS0108835 | -
PGM: Phosphoglycerate Mutase | D-Glycerate 2-phosphate <-> 3-Phospho-D-glycerate | cytoplasm | 5.4.2.1, 5.4.2.11, 5.4.2.12 | T535_RS0105505 or T535_RS0108845 | -
FBP: Fructose-Bisphosphatase | D-Fructose 1,6-bisphosphate + H2O -> D-Fructose 6-phosphate + phosphate | cytoplasm | 3.1.3.11 | T535_RS0106350 | -
PGI: Glucose-6-Phosphate Isomerase | D-Glucose 6-phosphate <-> D-Fructose 6-phosphate | cytoplasm | 5.3.1.9 | T535_RS0108410 | -
PGMT: Phosphoglucomutase | D-Glucose 1-phosphate <-> D-Glucose 6-phosphate | cytoplasm | 5.4.2.2, 5.4.2.5, 5.4.2.8 | - | -
6PHBG2: Salicin 6 phosphate glucohydrolase | H2O + Salicin 6-phosphate -> 2-(Hydroxymethyl)phenol + beta-D-glucose 6-phosphate | cytoplasm | 3.2.1.86 | T535_RS13890 | -
AB6PGH: Arbutin 6-phosphate glucohydrolase | Arbutin 6-phosphate + H2O -> D-Glucose 6-phosphate + Hydroquinone | cytoplasm | 3.2.1.86 | T535_RS13890 | -
AB6PGH2: Arbutin 6-phosphate glucohydrolase | Arbutin 6-phosphate + H2O -> beta-D-glucose 6-phosphate + Hydroquinone | cytoplasm | 3.2.1.86 | T535_RS13890 | -
ALCD2x: alcohol dehydrogenase (ethanol) | Ethanol + NAD+ <-> Acetaldehyde + H+ + NADH | cytoplasm | 1.1.1.1, 1.1.1.71 | T535_RS0105600 | -
BGLA1: 6-phospho-beta-glucosidase | 6-Phospho-beta-D-glucosyl-(1,4)-D-glucose + H2O -> D-Glucose 6-phosphate + D-glucose | cytoplasm | 3.2.1.86 | T535_RS13890 | -
GALM1r: aldose 1-epimerase (glucose), reversible | beta D-glucose <-> D-glucose | cytoplasm | 5.1.3.3 | T535_RS0108155 | -
HEX1: Hexokinase (D-Glucose:ATP) | ATP + D-glucose -> ADP + D-Glucose 6-phosphate + H+ | cytoplasm | 2.7.1.1, 2.7.1.2 | T535_RS0108115 | -
ENO: Enolase | D-Glycerate 2-phosphate <-> H2O + Phosphoenolpyruvate | cytoplasm | 4.2.1.11 | T535_RS0106000 | -
PYK: Pyruvate Kinase | ADP + H+ + Phosphoenolpyruvate -> ATP + Pyruvate | cytoplasm | 2.7.1.40 | T535_RS13640 | -
LDH_L: L-Lactate Dehydrogenase | L-lactate + NAD+ <-> H+ + NADH + Pyruvate | cytoplasm | 1.1.1.27 | - | -
PPDK: Pyruvate,phosphate dikinase. | ATP + phosphate + Pyruvate -> AMP + H+ + Phosphoenolpyruvate + Diphosphate | cytoplasm | 2.7.9.1 | T535_RS13305 | -
FRUK: fructose-1-phosphate kinase | ATP + D-Fructose 1-phosphate -> ADP + D-Fructose 1,6-bisphosphate + H+ | cytoplasm | 2.7.1.56 | T535_RS0108240 and unknown gene | -
GLGC: glucose-1-phosphate adenylyltransferase | ATP + D-Glucose 1-phosphate + H+ -> ADP alpha-D-glucoside(2-) + Diphosphate | cytoplasm | 2.7.7.27 | (T535_RS0101620 or T535_RS0101625) and unknown gene | -
HEXb: ATPD-glucose 6-phosphotransferase | ATP + beta D-glucose -> ADP + beta-D-glucose 6-phosphate + H+ | cytoplasm | 2.7.1.1 | T535_RS0108115 | -
PFK_2: Phosphofructokinase | ATP + D-Tagatose 6-phosphate -> ADP + H+ + D-Tagatose 1,6-biphosphate | cytoplasm | 2.7.1.11 | (unknown gene and T535_RS0108240) or T535_RS0110035 or T535_RS0108750 or T535_RS0111270 | -